Fatty Acid Degradation in [Clostridium] sp. CAG:169 (metagenomic species pangenome msp_0357)
Subsystem of Gut microbiome atlas model msp_0357, a genome-scale metabolic model of [Clostridium] sp. CAG:169 (metagenomic species pangenome msp_0357). It holds 9 reactions.
The model file names no subsystems; reactions are grouped by the subsystem or pathway that their identifiers have in BiGG, VMH, KEGG or MetaCyc, so a group may be only a fragment of its pathway.

- CoA + Acetoacetyl-CoA => 2 Acetyl-CoA in the cytosol. Acetyl-CoA:acetyl-CoA C-acetyltransferase (EC 2.3.1.16, 2.3.1.9), no gene assigned.
- Crotonyl-CoA + FADH2 => FAD + Butyryl-CoA in the cytosol. Butanoyl-CoA:oxygen 2-oxidoreductase (EC 1.3.3.6, 1.3.99.2, 1.3.99.3, 1.3.99.-), no gene assigned.
- FADH2 + (2E)-Hexadecenoyl-CoA => FAD + Palmitoyl-CoA in the cytosol. Palmitoyl-CoA:oxygen 2-oxidoreductase (EC 1.3.3.6, 1.3.99.3, 1.3.99.13, 1.3.99.-), no gene assigned.
- FADH2 + (2E)-Octenoyl-CoA => FAD + Octanoyl-CoA in the cytosol. Octanoyl-CoA:oxygen 2-oxidoreductase (EC 1.3.3.6, 1.3.99.3, 1.3.99.13, 1.3.99.-), no gene assigned.
- FADH2 + (2E)-Dodecenoyl-CoA => FAD + Lauroyl-CoA in the cytosol. Lauroyl-CoA:(acceptor) 2,3-oxidoreductase (EC 1.3.3.6, 1.3.99.3, 1.3.99.13, 1.3.99.-), no gene assigned.
- FADH2 + (2E)-Tetradecenoyl-CoA => FAD + Myristoyl-CoA in the cytosol. Tetradecanoyl-CoA:(acceptor) 2,3-oxidoreductase (EC 1.3.3.6, 1.3.99.3, 1.3.99.13, 1.3.99.-), no gene assigned.
- FADH2 + (2E)-Hexenoyl-CoA => FAD + Hexanoyl-CoA in the cytosol. Hexanoyl-CoA:(acceptor) 2,3-oxidoreductase (EC 1.3.3.6, 1.3.99.2, 1.3.99.3, 1.3.99.13, 1.3.99.-), no gene assigned.
- FADH2 + (2E)-Decenoyl-CoA => FAD + Decanoyl-CoA in the cytosol. Decanoyl-CoA:(acceptor) 2,3-oxidoreductase (EC 1.3.3.6, 1.3.99.3, 1.3.99.13, 1.3.99.-), no gene assigned.
- NADH + H+ + RCHO => NAD + 1-Alcohol in the cytosol. primary_alcohol:NAD+ oxidoreductase (EC 1.1.1.1, 1.1.1.71), no gene assigned.